AGORA2 Staphylococcus aureus M1533: Glycine, serine, alanine, and threonine metabolism
Organism: Staphylococcus aureus M1533
22 reactions and 23 genes.

1. aspartate kinase, irreversible (ASPKi)
   L-aspartate + ATP => 4-Phospho-L-aspartate + ADP  (cytosol)
   Genes: 1158501.3.828.peg or 1158501.3.893.peg

2. aspartate-semialdehyde dehydrogenase (ASAD), EC 1.2.1.11
   L-Aspartate 4-semialdehyde + NADP+ + phosphate <=> 4-Phospho-L-aspartate + H+ + NADPH  (cytosol)
   Genes: 1158501.3.894_2.peg
   MetaNetX MNXR832

3. choline dehydrogenase (CHOLD), EC 1.1.1.-, 1.1.1.1
   Choline + NAD+ => betaine aldehyde + H+ + NADH  (cytosol)
   Genes: UEI_RS14525
   Rhea 33054; KEGG R08557; MetaNetX MNXR96697

4. betaine-aldehyde dehydrogenase (BETALDHx), EC 1.2.1.8
   betaine aldehyde + H2O + NAD+ => glycine betaine + 2 H+ + NADH  (cytosol)
   Genes: UEI_RS14530
   Rhea 15308; KEGG R02565; MetaNetX MNXR96237

5. betaine-aldehyde dehydrogenase (BETALDHy), EC 1.2.1.8
   betaine aldehyde + H2O + NADP+ => glycine betaine + 2 H+ + NADPH  (cytosol)
   Genes: UEI_RS14530
   Rhea 30070; KEGG R02566; MetaNetX MNXR96238

6. glycerate dehydrogenase (GLYD), EC 1.1.1.29
   H+ + 3-hydroxypyruvate + NADH <=> D-glycerate + NAD+  (cytosol)
   Genes: UEI_RS06200 or UEI_RS13010
   MetaNetX MNXR2769

7. Glycerate dehydrogenase (NADP) (GLYDy), EC 1.1.1.79, 1.1.1.81
   H+ + 3-hydroxypyruvate + NADPH <=> D-glycerate + NADP+  (cytosol)
   Genes: UEI_RS06200 or UEI_RS13010
   MetaNetX MNXR3016

8. homoserine dehydrogenase (NADH) (HSDx), EC 1.1.1.3
   L-homoserine + NAD+ <=> L-Aspartate 4-semialdehyde + H+ + NADH  (cytosol)
   Genes: 1158501.3.829.peg
   MetaNetX MNXR3044

9. homoserine dehydrogenase (NADPH) (HSDy), EC 1.1.1.3
   L-homoserine + NADP+ <=> L-Aspartate 4-semialdehyde + H+ + NADPH  (cytosol)
   Genes: 1158501.3.829.peg
   MetaNetX MNXR3045

10. homoserine kinase (HSK), EC 2.7.1.39
   ATP + L-homoserine => ADP + H+ + O-phosphonato-L-homoserine(2-)  (cytosol)
   Genes: 1158501.3.831_6.peg
   Rhea 13988; KEGG R01771; MetaNetX MNXR100737

11. Threonine Synthase (THRS), EC 4.2.3.1
   H2O + O-phosphonato-L-homoserine(2-) => phosphate + L-threonine  (cytosol)
   Genes: 1158501.3.830.peg
   KEGG R01466; MetaNetX MNXR104846

12. Threonine aldolase (THRAi)
   L-threonine => Acetaldehyde + Glycine  (cytosol)
   Genes: 1158501.3.817.peg

13. glycine-cleavage complex (GCCa), EC 1.4.4.2
   Glycine + H+ + Lipoylprotein => S-Aminomethyldihydrolipoylprotein + CO2  (cytosol)
   Genes: UEI_RS09170 or UEI_RS09175
   MetaNetX MNXR55549

14. glycine cleavage complex (GCCb), EC 2.1.2.10
   S-Aminomethyldihydrolipoylprotein + 5,6,7,8-Tetrahydrofolate => Dihydrolipolprotein + 5,10-Methylenetetrahydrofolate + Ammonium  (cytosol)
   Genes: UEI_RS09180 and UEI_RS05715
   MetaNetX MNXR82977

15. glycine-cleavage complex (GCCc), EC 1.8.1.4
   Dihydrolipolprotein + NAD+ => H+ + Lipoylprotein + NADH  (cytosol)
   Genes: (unknown gene and UEI_RS05715) or (UEI_RS09170 and UEI_RS05715 and UEI_RS09175)
   MetaNetX MNXR2572

16. Glycine Hydroxymethyltransferase, Reversible (GHMT2r), EC 2.1.2.1
   L-serine + 5,6,7,8-Tetrahydrofolate <=> Glycine + H2O + 5,10-Methylenetetrahydrofolate  (cytosol)
   Genes: 1158501.3.1590.peg
   Rhea 15484; KEGG R00945; MetaNetX MNXR100142

17. glycine C-acetyltransferase irreversible (GLYATi)
   Acetyl-CoA + Glycine => L-2-amino-3-oxobutanoic acid + CoA  (cytosol)
   Genes: 1158501.3.72_4.peg

18. L-threonine dehydrogenase (THRD), EC 1.1.1.103
   NAD+ + L-threonine => L-2-amino-3-oxobutanoic acid + H+ + NADH  (cytosol)
   Genes: 1158501.3.75.peg
   MetaNetX MNXR69968

19. L-Threonine Deaminase (THRD_L), EC 4.3.1.19
   L-threonine => 2-Oxobutanoate + Ammonium  (cytosol)
   Genes: 1158501.3.1539_3.peg or 1158501.3.937_2.peg
   KEGG R00996; MetaNetX MNXR104714

20. 3-Phospho-D-glycerateNAD+ 2-oxidoreductase (PGCDr), EC 1.1.1.95
   3-Phospho-D-glycerate + NAD+ <=> 3-phosphonatooxypyruvate(3-) + H+ + NADH  (cytosol)
   Genes: UEI_RS10080
   MetaNetX MNXR4184

21. Phosphoserine Transaminase (PSERT), EC 2.6.1.52
   3-phosphonatooxypyruvate(3-) + L-glutamate => 2-Oxoglutarate + O-Phospho-L-serine  (cytosol)
   Genes: 1158501.3.1220_3.peg
   Rhea 14332; KEGG R04173; MetaNetX MNXR103225

22. Phosphoserine Phosphatase (L-Serine) (PSP_L), EC 3.1.3.3
   H2O + O-Phospho-L-serine => phosphate + L-serine  (cytosol)
   Genes: 1158501.3.1222_4.peg
   Rhea 21211; KEGG R00582; MetaNetX MNXR103260